A KEGG organism pathway
Organism: Dipodomys spectabilis (banner-tailed kangaroo rat) (Eukaryotes > Animals > Mammals > Rodents)
The steps and any description are KEGG's general ones. This genome's genes are matched to them by orthology.

Reaction sequence 1
(1) beta-D-Glucose 6-phosphate => D-Glucono-1,5-lactone 6-phosphate. beta-D-Glucose 6-phosphate + NADP+ <=> D-Glucono-1,5-lactone 6-phosphate + NADPH + H+ (R02736, EC 1.1.1.363, 1.1.1.49). Catalysed by glucose-6-phosphate 1-dehydrogenase: G6pd (122097004); hexose-6-phosphate dehydrogenase: H6pd (122121493). Alternatively: beta-D-Glucose 6-phosphate + NAD+ <=> D-Glucono-1,5-lactone 6-phosphate + NADH + H+ (R10907, EC 1.1.1.363). Catalysed by glucose-6-phosphate 1-dehydrogenase: G6pd.
(2) D-Glucono-1,5-lactone 6-phosphate => 6-Phospho-D-gluconate. D-Glucono-1,5-lactone 6-phosphate + H2O <=> 6-Phospho-D-gluconate (R02035, EC 3.1.1.31). Catalysed by 6-phosphogluconolactonase: Pgls (122100841); hexose-6-phosphate dehydrogenase: H6pd.
(3) 6-Phospho-D-gluconate => D-Ribulose 5-phosphate. 6-Phospho-D-gluconate + NADP+ <=> D-Ribulose 5-phosphate + CO2 + NADPH + H+ (R01528, EC 1.1.1.44). Catalysed by 6-phosphogluconate dehydrogenase: Pgd (122121456). Alternatively: 6-Phospho-D-gluconate + NAD+ <=> D-Ribulose 5-phosphate + CO2 + NADH + H+ (R10221, EC 1.1.1.343). Catalysed by 6-phosphogluconate dehydrogenase: Pgd.
(4) D-Ribulose 5-phosphate <=> D-Xylulose 5-phosphate (R01529, EC 5.1.3.1). Catalysed by ribulose-phosphate 3-epimerase: Rpe (122107453).
(5) From the product of step 3: D-Ribulose 5-phosphate <=> D-Ribose 5-phosphate. D-Ribose 5-phosphate <=> D-Ribulose 5-phosphate (R01056, EC 5.3.1.6). Catalysed by ribose 5-phosphate isomerase A: Rpia (122116857).
(6) D-Ribose 5-phosphate + D-Xylulose 5-phosphate <=> Sedoheptulose 7-phosphate + D-Glyceraldehyde 3-phosphate. Sedoheptulose 7-phosphate + D-Glyceraldehyde 3-phosphate <=> D-Ribose 5-phosphate + D-Xylulose 5-phosphate (R01641, EC 2.2.1.1). Catalysed by transketolase: Tktl1 (122097035), Tkt (122107950), Tktl2 (122126165).
(7) Sedoheptulose 7-phosphate + D-Glyceraldehyde 3-phosphate <=> D-Erythrose 4-phosphate + D-Fructose 6-phosphate (R08575, EC 2.2.1.2). Catalysed by transaldolase: Taldo1 (122102584).
(8) D-Erythrose 4-phosphate + D-Xylulose 5-phosphate <=> D-Fructose 6-phosphate + D-Glyceraldehyde 3-phosphate. D-Fructose 6-phosphate + D-Glyceraldehyde 3-phosphate <=> D-Erythrose 4-phosphate + D-Xylulose 5-phosphate (R01067, EC 2.2.1.1). Catalysed by transketolase: Tktl1, Tkt, Tktl2.
(9) D-Fructose 6-phosphate <=> alpha-D-Glucose 6-phosphate. alpha-D-Glucose 6-phosphate <=> D-Fructose 6-phosphate (R13199, EC 5.3.1.9). Catalysed by glucose-6-phosphate isomerase: Gpi (122097577).
(10) alpha-D-Glucose 6-phosphate <=> beta-D-Glucose 6-phosphate (R02739, EC 5.3.1.9). Catalysed by glucose-6-phosphate isomerase: Gpi.

Reaction sequence 2
(1) Acetyl-CoA + Oxaloacetate <=> Citrate. Citrate + CoA <=> Acetyl-CoA + H2O + Oxaloacetate (R00351, EC 2.3.3.1). Catalysed by citrate synthase: Cs (122124043).
(2) Citrate => Isocitrate. Citrate <=> cis-Aconitate + H2O (R01325, EC 4.2.1.3). Catalysed by aconitate hydratase: Aco1 (122123213), Aco2 (122123531). Then: Isocitrate <=> cis-Aconitate + H2O (R01900, EC 4.2.1.3). Catalysed by aconitate hydratase: Aco1, Aco2. Alternatively: Citrate <=> Isocitrate (R01324, EC 4.2.1.3). Catalysed by aconitate hydratase: Aco1, Aco2.
(3) Isocitrate => 2-Oxoglutarate. Isocitrate + NADP+ <=> Oxalosuccinate + NADPH + H+ (R01899, EC 1.1.1.42). Catalysed by isocitrate dehydrogenase: Idh2 (122099990), Idh1 (122107352). Then: Oxalosuccinate <=> 2-Oxoglutarate + CO2 (R00268, EC 1.1.1.42). Catalysed by isocitrate dehydrogenase: Idh2, Idh1. Alternatively: Isocitrate + NADP+ <=> 2-Oxoglutarate + CO2 + NADPH + H+ (R00267, EC 1.1.1.42). Catalysed by isocitrate dehydrogenase: Idh2, Idh1. Alternatively: Isocitrate + NAD+ <=> 2-Oxoglutarate + CO2 + NADH + H+ (R00709, EC 1.1.1.41). Catalysed by isocitrate dehydrogenase (NAD+): Idh3g (122097008), 122117861, Idh3b (122120166), Idh3a (122123392).
(4) 2-Oxoglutarate + Enzyme N6-(lipoyl)lysine => [Dihydrolipoyllysine-residue succinyltransferase] S-succinyldihydrolipoyllysine. 2-Oxoglutarate + Thiamin diphosphate <=> 3-Carboxy-1-hydroxypropyl-ThPP + CO2 (R00621, EC 1.2.4.2). Catalysed by 2-oxoglutarate dehydrogenase E1 component: Ogdhl (122122287), Ogdh (122128090). Then: 3-Carboxy-1-hydroxypropyl-ThPP + Enzyme N6-(lipoyl)lysine <=> [Dihydrolipoyllysine-residue succinyltransferase] S-succinyldihydrolipoyllysine + Thiamin diphosphate (R03316, EC 1.2.4.2). Catalysed by 2-oxoglutarate dehydrogenase E1 component: Ogdhl, Ogdh. Alternatively: 2-Oxoglutarate + Enzyme N6-(lipoyl)lysine <=> [Dihydrolipoyllysine-residue succinyltransferase] S-succinyldihydrolipoyllysine + CO2 (R01700, EC 1.2.4.2). Catalysed by 2-oxoglutarate dehydrogenase E1 component: Ogdhl, Ogdh.
(5) [Dihydrolipoyllysine-residue succinyltransferase] S-succinyldihydrolipoyllysine => Succinyl-CoA + Enzyme N6-(dihydrolipoyl)lysine. Succinyl-CoA + Enzyme N6-(dihydrolipoyl)lysine <=> CoA + [Dihydrolipoyllysine-residue succinyltransferase] S-succinyldihydrolipoyllysine (R02570, EC 2.3.1.61). Catalysed by 2-oxoglutarate dehydrogenase E2 component (dihydrolipoamide succinyltransferase): Dlst (122118651).
(6) Enzyme N6-(dihydrolipoyl)lysine => Enzyme N6-(lipoyl)lysine. Enzyme N6-(dihydrolipoyl)lysine + NAD+ <=> Enzyme N6-(lipoyl)lysine + NADH + H+ (R07618, EC 1.8.1.4). Catalysed by dihydrolipoyl dehydrogenase: Dld (122111855).
(7) Succinyl-CoA <=> Succinate. GTP + Succinate + CoA <=> GDP + Orthophosphate + Succinyl-CoA (R00432, EC 6.2.1.4). Catalysed by succinyl-CoA synthetase alpha subunit: Suclg1 (122116876); succinyl-CoA synthetase beta subunit: Suclg2 (122107959), Sucla2 (122112551). Alternatively: ITP + Succinate + CoA <=> IDP + Orthophosphate + Succinyl-CoA (R00727, EC 6.2.1.4). Catalysed by succinyl-CoA synthetase alpha subunit: Suclg1; succinyl-CoA synthetase beta subunit: Suclg2, Sucla2.
(8) Succinate <=> Fumarate. Quinone + Succinate <=> Hydroquinone + Fumarate (R02164, EC 1.3.5.1). Catalysed by succinate dehydrogenase (ubiquinone) flavoprotein subunit: Sdha (122120947); succinate dehydrogenase (ubiquinone) iron-sulfur subunit: Sdhb (122099154); succinate dehydrogenase (ubiquinone) cytochrome b560 subunit: Sdhc (122109696); succinate dehydrogenase (ubiquinone) membrane anchor subunit: Sdhd (122110255), 122124981.
(9) Fumarate <=> (S)-Malate. (S)-Malate <=> Fumarate + H2O (R01082, EC 4.2.1.2). Catalysed by fumarate hydratase, class II: Fh (122103797).
(10) (S)-Malate <=> Oxaloacetate. (S)-Malate + NAD+ <=> Oxaloacetate + NADH + H+ (R00342, EC 1.1.1.37). Catalysed by malate dehydrogenase: Mdh1 (122117517); malate dehydrogenase: Mdh2 (122113803).

Reaction sequence 3
(1) Glycine + Lipoylprotein <=> [Protein]-S8-aminomethyldihydrolipoyllysine + CO2 (R03425, EC 1.4.4.2). Catalysed by glycine cleavage system P protein (glycine dehydrogenase): Gldc (122113638).
(2) [Protein]-S8-aminomethyldihydrolipoyllysine + Tetrahydrofolate <=> Dihydrolipoylprotein + 5,10-Methylenetetrahydrofolate + Ammonia (R04125, EC 2.1.2.10). Catalysed by glycine cleavage system T protein (aminomethyltransferase): Amt (122095550).
(3) Dihydrolipoylprotein => Lipoylprotein. Dihydrolipoylprotein + NAD+ <=> Lipoylprotein + NADH + H+ (R03815, EC 1.8.1.4). Catalysed by dihydrolipoyl dehydrogenase: Dld.
(4) From the substrate of step 2: Glycine + Tetrahydrofolate => Ammonia + 5,10-Methylenetetrahydrofolate. Glycine + Tetrahydrofolate + NAD+ <=> 5,10-Methylenetetrahydrofolate + Ammonia + CO2 + NADH + H+ (R01221, EC 1.4.1.27). Catalysed by glycine cleavage system P protein (glycine dehydrogenase): Gldc; dihydrolipoyl dehydrogenase: Dld; glycine cleavage system T protein (aminomethyltransferase): Amt; glycine cleavage system H protein: Gcsh (122126142).

Reaction sequence 4
(1) 3-Phospho-D-glycerate => 3-Phosphonooxypyruvate. 3-Phospho-D-glycerate + NAD+ <=> 3-Phosphonooxypyruvate + NADH + H+ (R01513, EC 1.1.1.95). Catalysed by D-3-phosphoglycerate dehydrogenase / 2-oxoglutarate reductase: Phgdh (122110924).
(2) 3-Phosphonooxypyruvate => O-Phospho-L-serine. O-Phospho-L-serine + 2-Oxoglutarate <=> 3-Phosphonooxypyruvate + L-Glutamate (R04173, EC 2.6.1.52). Catalysed by phosphoserine aminotransferase: Psat1 (122095117).
(3) O-Phospho-L-serine => L-Serine. O-Phospho-L-serine + H2O <=> L-Serine + Orthophosphate (R00582, EC 3.1.3.3). Catalysed by phosphoserine phosphatase: Psph (122114817).

Reaction sequence 5
(1) Propanoyl-CoA => (S)-Methylmalonyl-CoA. ATP + Propanoyl-CoA + HCO3- <=> ADP + Orthophosphate + (S)-Methylmalonyl-CoA (R01859, EC 6.4.1.3). Catalysed by propionyl-CoA carboxylase alpha subunit: 122110156, Pcca (122122682); propionyl-CoA carboxylase beta subunit: Pccb (122099868).
(2) (S)-Methylmalonyl-CoA => (R)-Methylmalonyl-CoA. (R)-Methylmalonyl-CoA <=> (S)-Methylmalonyl-CoA (R02765, EC 5.1.99.1). Catalysed by methylmalonyl-CoA/ethylmalonyl-CoA epimerase: Mcee (122123955).
(3) (R)-Methylmalonyl-CoA <=> Succinyl-CoA (R00833, EC 5.4.99.2). Catalysed by methylmalonyl-CoA mutase: Mmut (122101482).

Reaction sequence 6 (genes listed for only part of it)
(1) CO2 + D-Ribulose 1,5-bisphosphate => 3-Phospho-D-glycerate. D-Ribulose 1,5-bisphosphate + CO2 + H2O <=> 2 3-Phospho-D-glycerate (R00024, EC 4.1.1.39). Catalysed by ribulose-bisphosphate carboxylase large chain: 122101733, 122102257.
(2) 3-Phospho-D-glycerate <=> 3-Phospho-D-glyceroyl phosphate. ATP + 3-Phospho-D-glycerate <=> ADP + 3-Phospho-D-glyceroyl phosphate (R01512, EC 2.7.2.3). Catalysed by phosphoglycerate kinase: Pgk1 (122097655), Pgk2 (122101607).
(3) 3-Phospho-D-glyceroyl phosphate <=> D-Glyceraldehyde 3-phosphate. Reaction R01061 or R01063. No gene is listed for this step.
(4) D-Glyceraldehyde 3-phosphate <=> Glycerone phosphate (R01015, EC 5.3.1.1). Catalysed by triosephosphate isomerase (TIM): Tpi1 (122101956).
(5) D-Glyceraldehyde 3-phosphate + Glycerone phosphate <=> D-Fructose 1,6-bisphosphate. D-Fructose 1,6-bisphosphate <=> Glycerone phosphate + D-Glyceraldehyde 3-phosphate (R01068, EC 4.1.2.13). Catalysed by fructose-bisphosphate aldolase, class I: Aldoa (122096214), Aldoc (122118816), Aldob (122122142).
(6) D-Fructose 1,6-bisphosphate => D-Fructose 6-phosphate. D-Fructose 1,6-bisphosphate + H2O <=> D-Fructose 6-phosphate + Orthophosphate (R00762, EC 3.1.3.11). Catalysed by fructose-1,6-bisphosphatase I: Fbp2 (122113547), Fbp1 (122113549).
(7) D-Fructose 6-phosphate + D-Glyceraldehyde 3-phosphate <=> D-Erythrose 4-phosphate + D-Xylulose 5-phosphate. Reaction R01067 (Tktl1, Tkt, Tktl2), as in step 8 of reaction sequence 1.
(8) D-Erythrose 4-phosphate + Glycerone phosphate => Sedoheptulose 1,7-bisphosphate. Sedoheptulose 1,7-bisphosphate <=> Glycerone phosphate + D-Erythrose 4-phosphate (R01829, EC 4.1.2.13). Catalysed by fructose-bisphosphate aldolase, class I: Aldoa, Aldoc, Aldob.
(9) From the product of step 7: D-Erythrose 4-phosphate + D-Fructose 6-phosphate <=> Sedoheptulose 7-phosphate + D-Glyceraldehyde 3-phosphate. Reaction R08575 (Taldo1), as in step 7 of reaction sequence 1.
(10) From the product of step 8: Sedoheptulose 1,7-bisphosphate => Sedoheptulose 7-phosphate. Reaction R01845. No gene is listed for this step.
(11) Sedoheptulose 7-phosphate + D-Glyceraldehyde 3-phosphate <=> D-Ribose 5-phosphate + D-Xylulose 5-phosphate. Reaction R01641 (Tktl1, Tkt, Tktl2), as in step 6 of reaction sequence 1.
(12) D-Ribose 5-phosphate <=> D-Ribulose 5-phosphate. Reaction R01056 (Rpia), as in step 5 of reaction sequence 1.
(13) From the product of step 11: D-Xylulose 5-phosphate <=> D-Ribulose 5-phosphate. Reaction R01529 (Rpe), as in step 4 of reaction sequence 1.
(14) D-Ribulose 5-phosphate => D-Ribulose 1,5-bisphosphate. Reaction R01523. No gene is listed for this step.

Reaction sequence 7 (genes listed for only part of it)
(1) alpha-D-Glucose => alpha-D-Glucose 6-phosphate. ATP + alpha-D-Glucose <=> ADP + alpha-D-Glucose 6-phosphate (R01786, EC 2.7.1.1, 2.7.1.2). Catalysed by hexokinase: Hk3 (122096516), 122098737, Hk1 (122122251), Hkdc1 (122122283), Hk2 (122125146); glucokinase: Gck (122128065). Alternatively: alpha-D-Glucose + ADP <=> alpha-D-Glucose 6-phosphate + AMP (R09085, EC 2.7.1.147). Catalysed by ADP-dependent glucokinase: Adpgk (122122980).
(2) alpha-D-Glucose 6-phosphate <=> D-Fructose 6-phosphate. Reaction R13199 (Gpi), as in step 9 of reaction sequence 1.
(3) D-Fructose 6-phosphate => D-Fructose 1,6-bisphosphate. ATP + D-Fructose 6-phosphate <=> ADP + D-Fructose 1,6-bisphosphate (R00756, EC 2.7.1.11). Catalysed by 6-phosphofructokinase 1: Pfkl (122101296), Pfkm (122106161), Pfkp (122113003).
(4) D-Fructose 1,6-bisphosphate <=> Glycerone phosphate + D-Glyceraldehyde 3-phosphate. Reaction R01068 (Aldoa, Aldoc, Aldob), as in step 5 of reaction sequence 6.
(5) Glycerone phosphate <=> D-Glyceraldehyde 3-phosphate. Reaction R01015 (Tpi1), as in step 4 of reaction sequence 6.
(6) D-Glyceraldehyde 3-phosphate <=> 3-Phospho-D-glyceroyl phosphate. Reaction R01061 or R01063. No gene is listed for this step.
(7) 3-Phospho-D-glyceroyl phosphate <=> 3-Phospho-D-glycerate. Reaction R01512 (Pgk1, Pgk2), as in step 2 of reaction sequence 6.
(8) 3-Phospho-D-glycerate <=> 2-Phospho-D-glycerate. 2-Phospho-D-glycerate <=> 3-Phospho-D-glycerate (R01518, EC 5.4.2.11). Catalysed by 2,3-bisphosphoglycerate-dependent phosphoglycerate mutase: Pgam1 (122115715), Pgam2 (122128051).
(9) 2-Phospho-D-glycerate <=> Phosphoenolpyruvate. 2-Phospho-D-glycerate <=> Phosphoenolpyruvate + H2O (R00658, EC 4.2.1.11). Catalysed by enolase 1/2/3: Eno2 (122101951), Eno3 (122108575), Eno1 (122121496); enolase 4: Eno4 (122115704).
(10) Phosphoenolpyruvate => Pyruvate. ATP + Pyruvate <=> ADP + Phosphoenolpyruvate (R00200, EC 2.7.1.40). Catalysed by pyruvate kinase: Pkm (122122924); pyruvate kinase isozymes R/L: Pklr (122109603).

Reaction sequence 8 (genes listed for only part of it)
(1) D-Ribulose 1,5-bisphosphate => 2-Phosphoglycolate + 3-Phospho-D-glycerate. D-Ribulose 1,5-bisphosphate + Oxygen <=> 3-Phospho-D-glycerate + 2-Phosphoglycolate (R03140, EC 4.1.1.39). Catalysed by ribulose-bisphosphate carboxylase large chain: 122101733, 122102257.
(2) 2-Phosphoglycolate => Glycolate. 2-Phosphoglycolate + H2O <=> Glycolate + Orthophosphate (R01334, EC 3.1.3.18). Catalysed by phosphoglycolate phosphatase: Pgp (122123814).
(3) Glycolate + Oxygen <=> Glyoxylate + Hydrogen peroxide (R00475, EC 1.1.3.15). Catalysed by (S)-2-hydroxy-acid oxidase: Hao2 (122118383), Hao1 (122120307).
(4) Hydrogen peroxide => Oxygen. 2 Hydrogen peroxide <=> Oxygen + 2 H2O (R00009, EC 1.11.1.6). Catalysed by catalase: Cat (122117622).
(5) From the product of step 3: Glyoxylate + L-Glutamate => 2-Oxoglutarate + Glycine. Glycine + 2-Oxoglutarate <=> Glyoxylate + L-Glutamate (R00372, EC 2.6.1.44). Catalysed by alanine-glyoxylate transaminase / (R)-3-amino-2-methylpropionate-pyruvate transaminase: Agxt2 (122116999); alanine-glyoxylate transaminase / serine-glyoxylate transaminase / serine-pyruvate transaminase: Agxt (122115671).
* Alternative to step 5: Glyoxylate => Glycine. L-Alanine + Glyoxylate <=> Pyruvate + Glycine (R00369, EC 2.6.1.44). Catalysed by alanine-glyoxylate transaminase / (R)-3-amino-2-methylpropionate-pyruvate transaminase: Agxt2; alanine-glyoxylate transaminase / serine-glyoxylate transaminase / serine-pyruvate transaminase: Agxt.
(6) Glycine => L-Serine. 5,10-Methylenetetrahydrofolate + Glycine + H2O <=> Tetrahydrofolate + L-Serine (R00945, EC 2.1.2.1). Catalysed by glycine hydroxymethyltransferase: Shmt1 (122103227), Shmt2 (122124166).
(7) L-Serine + Glyoxylate <=> Hydroxypyruvate + Glycine (R00588, EC 2.6.1.45). Catalysed by alanine-glyoxylate transaminase / serine-glyoxylate transaminase / serine-pyruvate transaminase: Agxt.
(8) Hydroxypyruvate => D-Glycerate. Reaction R01388 or R01392. No gene is listed for this step.
(9) D-Glycerate => 3-Phospho-D-glycerate. Reaction R01514. No gene is listed for this step.
(10) From the product of step 7: Glycine => Ammonia. Reaction R01221 (Gldc, Dld, Amt, Gcsh), as in step 4 of reaction sequence 3.

Reaction sequence 9 (genes listed for only part of it)
(1) Propanoyl-CoA => Propenoyl-CoA. Electron-transferring flavoprotein + Propanoyl-CoA <=> Reduced electron-transferring flavoprotein + Propenoyl-CoA (R04432, EC 1.3.8.1). Catalysed by butyryl-CoA dehydrogenase: Acads (122099046). Alternatively: Propanoyl-CoA + Oxygen <=> Propenoyl-CoA + Hydrogen peroxide (R12356, EC 1.3.3.6). Catalysed by acyl-CoA oxidase: Acox3 (122102148), Acox1 (122128342).
(2) Propenoyl-CoA => 3-Hydroxypropionyl-CoA. 3-Hydroxypropionyl-CoA <=> Propenoyl-CoA + H2O (R03045, EC 4.2.1.17). Catalysed by enoyl-CoA hydratase: Echs1 (122127831).
(3) 3-Hydroxypropionyl-CoA => 3-Hydroxypropanoate. 3-Hydroxypropanoate + CoA <=> 3-Hydroxypropionyl-CoA + H2O (R03158, EC 3.1.2.4). Catalysed by 3-hydroxyisobutyryl-CoA hydrolase: Hibch (122115019).
(4) 3-Hydroxypropanoate => 3-Oxopropanoate. Reaction R01608. No gene is listed for this step.
(5) 3-Oxopropanoate => Acetyl-CoA. 3-Oxopropanoate + CoA + NAD+ <=> Acetyl-CoA + CO2 + NADH + H+ (R00705, EC 1.2.1.18, 1.2.1.27). Catalysed by malonate-semialdehyde dehydrogenase (acetylating) / methylmalonate-semialdehyde dehydrogenase: Aldh6a1 (122118654). Alternatively: 3-Oxopropanoate + CoA + NADP+ <=> Acetyl-CoA + CO2 + NADPH + H+ (R00706, EC 1.2.1.18). Catalysed by malonate-semialdehyde dehydrogenase (acetylating) / methylmalonate-semialdehyde dehydrogenase: Aldh6a1.

Reaction sequence 10 (genes listed for only part of it)
(1) Phosphoenolpyruvate => Oxaloacetate. Reaction R00345. No gene is listed for this step.
(2) Oxaloacetate <=> L-Aspartate. L-Aspartate + 2-Oxoglutarate <=> Oxaloacetate + L-Glutamate (R00355, EC 2.6.1.1). Catalysed by aspartate aminotransferase, cytoplasmic: Got1 (122115892), Got1l1 (122125054); aspartate aminotransferase, mitochondrial: Got2 (122119415).
(3) L-Aspartate <=> Oxaloacetate. Reaction R00355 (Got1, Got1l1, Got2), as in step 2 of reaction sequence 10.
(4) Oxaloacetate <=> (S)-Malate. Reaction R00342 (Mdh1, Mdh2), as in step 10 of reaction sequence 2.
(5) (S)-Malate <=> Pyruvate. (S)-Malate + NAD+ <=> Pyruvate + CO2 + NADH + H+ (R00214, EC 1.1.1.38). Catalysed by malate dehydrogenase (oxaloacetate-decarboxylating): Me2 (122104438).
(6) Pyruvate <=> L-Alanine. L-Alanine + 2-Oxoglutarate <=> Pyruvate + L-Glutamate (R00258, EC 2.6.1.2). Catalysed by alanine transaminase: Gpt2 (122096850), Gpt (122098873).
(7) L-Alanine <=> Pyruvate. Reaction R00258 (Gpt2, Gpt), as in step 6 of reaction sequence 10.
(8) Pyruvate => Phosphoenolpyruvate. Reaction R00206. No gene is listed for this step.

Further reactions
* Crotonoyl-CoA <=> (S)-3-Hydroxybutanoyl-CoA. (S)-3-Hydroxybutanoyl-CoA <=> Crotonoyl-CoA + H2O (R03026, EC 4.2.1.17). Catalysed by enoyl-CoA hydratase: Echs1.
* Acetoacetyl-CoA <=> Acetyl-CoA. 2 Acetyl-CoA <=> CoA + Acetoacetyl-CoA (R00238, EC 2.3.1.9). Catalysed by acetyl-CoA C-acetyltransferase: Acat1 (122110403), 122116106, 122116108.
* (2S)-Ethylmalonyl-CoA <=> (2R)-Ethylmalonyl-CoA (R09979, EC 5.1.99.1). Catalysed by methylmalonyl-CoA/ethylmalonyl-CoA epimerase: Mcee.
* Pyruvate => Oxaloacetate. ATP + Pyruvate + HCO3- <=> ADP + Orthophosphate + Oxaloacetate (R00344, EC 6.4.1.1). Catalysed by pyruvate carboxylase: Pc (122104835).
* D-Glycerate => 2-Phospho-D-glycerate. D-Glycerate + ATP <=> 2-Phospho-D-glycerate + ADP (R08572, EC 2.7.1.165). Catalysed by glycerate 2-kinase: Glyctk (122095721).
* Acetate => Acetyl-CoA. ATP + Acetate + CoA <=> AMP + Diphosphate + Acetyl-CoA (R00235, EC 6.2.1.1). Catalysed by acetyl-CoA synthetase: Acss1 (122096016), Acss2 (122120353).
* Glycerone => Glycerone phosphate. ATP + Glycerone <=> ADP + Glycerone phosphate (R01011, EC 2.7.1.29). Catalysed by triose/dihydroxyacetone kinase / FAD-AMP lyase (cyclizing): Tkfc (122104884).
* (S)-Malate <=> Pyruvate + CO2. (S)-Malate + NADP+ <=> Pyruvate + CO2 + NADPH + H+ (R00216, EC 1.1.1.40). Catalysed by malate dehydrogenase (oxaloacetate-decarboxylating)(NADP+): Me1 (122100764), Me3 (122115092).
* D-Ribose 5-phosphate <=> 5-Phospho-alpha-D-ribose 1-diphosphate. ATP + D-Ribose 5-phosphate <=> AMP + 5-Phospho-alpha-D-ribose 1-diphosphate (R01049, EC 2.7.6.1). Catalysed by ribose-phosphate pyrophosphokinase: Prps2 (122108508), Prps1 (122116395), Prps1l1 (122121567).
* 2-Oxoglutarate <=> L-Glutamate. L-Glutamate + NADP+ + H2O <=> 2-Oxoglutarate + Ammonia + NADPH + H+ (R00248, EC 1.4.1.3). Catalysed by glutamate dehydrogenase (NAD(P)+): 122106181, Glud1 (122116473).
* Pyruvate => Acetyl-CoA. Pyruvate + CoA + NAD+ <=> Acetyl-CoA + CO2 + NADH + H+ (R00209, EC 1.2.1.104). Catalysed by pyruvate dehydrogenase E1 component subunit alpha: Pdha1 (122100098), Pdha2 (122127230); pyruvate dehydrogenase E1 component subunit beta: Pdhb (122107957), 122114478; dihydrolipoyl dehydrogenase: Dld; pyruvate dehydrogenase E2 component (dihydrolipoyllysine-residue acetyltransferase): Dlat (122110250).
* Butanoyl-CoA => Crotonoyl-CoA. Butanoyl-CoA + FAD <=> FADH2 + Crotonoyl-CoA (R01175, EC 1.3.3.6, 1.3.8.1). Catalysed by acyl-CoA oxidase: Acox3, Acox1; butyryl-CoA dehydrogenase: Acads.
* 2-Oxoglutarate => Succinyl-CoA. 2-Oxoglutarate + CoA + NAD+ <=> Succinyl-CoA + CO2 + NADH + H+ (R08549, EC 1.2.1.105). Catalysed by 2-oxoglutarate dehydrogenase E1 component: Ogdhl, Ogdh; dihydrolipoyl dehydrogenase: Dld; 2-oxoglutarate dehydrogenase E2 component (dihydrolipoamide succinyltransferase): Dlst.
* alpha-D-Glucose 6-phosphate <=> beta-D-Fructose 6-phosphate (R02740, EC 5.3.1.9). Catalysed by glucose-6-phosphate isomerase: Gpi.
* L-Serine => Ammonia + Pyruvate. L-Serine <=> Pyruvate + Ammonia (R00220, EC 4.3.1.17, 4.3.1.19). Catalysed by L-serine/L-threonine ammonia-lyase: Sdsl (122098550), Sds (122098567).
* Ammonia => Carbamoyl phosphate. 2 ATP + Ammonia + CO2 + H2O <=> 2 ADP + Orthophosphate + Carbamoyl phosphate (R00149, EC 6.3.4.16). Catalysed by carbamoyl-phosphate synthase (ammonia): Cps1 (122107420).
* D-Gluconic acid => 6-Phospho-D-gluconate. ATP + D-Gluconic acid <=> ADP + 6-Phospho-D-gluconate (R01737, EC 2.7.1.12). Catalysed by gluconokinase: Idnk (122122114).
* Formaldehyde => Formate. S-Formylglutathione + H2O <=> Formate + Glutathione (R00527, EC 3.1.2.12). Catalysed by S-formylglutathione hydrolase: Esd (122112755).
* Formaldehyde => Formate. S-(Hydroxymethyl)glutathione + NAD+ <=> S-Formylglutathione + NADH + H+ (R06983, EC 1.1.1.284). Catalysed by S-(hydroxymethyl)glutathione dehydrogenase / alcohol dehydrogenase: 122127177.
* D-Glucono-1,5-lactone => D-Gluconic acid. D-Glucono-1,5-lactone + H2O <=> D-Gluconic acid (R01519, EC 3.1.1.17). Catalysed by gluconolactonase: Rgn (122111720).

The pathway described above: Carbon metabolism - Dipodomys spectabilis (banner-tailed kangaroo rat)
KEGG pathway dsp01200
Class: Pathway map

Carbon metabolism is the most basic aspect of life. This map presents an overall view of central carbon metabolism, where the number of carbons is shown for each compound denoted by a circle, excluding a cofactor (CoA, CoM, THF, or THMPT) that is replaced by an asterisk. The map contains carbon utilization pathways of glycolysis (map00010), pentose phosphate pathway (map00030), and citrate cycle (map00020), and six known carbon fixation pathways (map00710 and map00720) as well as some pathways of methane metabolism (map00680). The six carbon fixation pathways are: (1) reductive pentose phosphate cycle (Calvin cycle) in plants and cyanobacteria that perform oxygenic photosynthesis, (2) reductive citrate cycle in photosynthetic green sulfur bacteria and some chemolithoautotrophs, (3) 3-hydroxypropionate bi-cycle in photosynthetic green nonsulfur bacteria, two variants of 4-hydroxybutyrate pathways in Crenarchaeota called (4) hydroxypropionate-hydroxybutyrate cycle and (5) dicarboxylate-hydroxybutyrate cycle, and (6) reductive acetyl-CoA pathway in methanogenic bacteria.

Modules complete in this genome
* Serine biosynthesis, glycerate-3P => serine (M00020)
* Citrate cycle, first carbon oxidation, oxaloacetate => 2-oxoglutarate (M00010)
* Citrate cycle, second carbon oxidation, 2-oxoglutarate => oxaloacetate (M00011)
* Pentose phosphate pathway (Pentose phosphate cycle) (M00004)
* PRPP biosynthesis, ribose-5P => PRPP (M00005)
* Pentose phosphate pathway, oxidative phase, glucose-6P => ribulose-5P (M00006)
* Pentose phosphate pathway, non-oxidative phase, fructose-6P => ribose-5P (M00007)
* Citrate cycle (TCA cycle, Krebs cycle) (M00009)
* Propanoyl-CoA metabolism, propanoyl-CoA => succinyl-CoA (M00741)
* Glycine cleavage system (M00621)
* Pyruvate oxidation, pyruvate => acetyl-CoA (M00307)
